# Lysine biosynthesis - Rhizobium sp. C104
KEGG pathway rhic00300
Organism: Rhizobium sp. C104 (Prokaryotes > Bacteria > Alphaproteobacteria > Rhizobium)
Projected from a reference pathway through KEGG orthologs, so not all of it need apply to this organism.
Only part of this genome's gene assignments is listed here.
Class: Metabolism > Amino acid metabolism

## Lysine biosynthesis, succinyl-DAP pathway, aspartate => lysine (module M00016, complete in this genome)
Step 1: L-Aspartate => 4-Phospho-L-aspartate. Reaction R00480.
Step 2: 4-Phospho-L-aspartate => L-Aspartate 4-semialdehyde. Reaction R02291.
Step 3: L-Aspartate 4-semialdehyde => (2S,4S)-4-Hydroxy-2,3,4,5-tetrahydrodipicolinate. Reaction R10147.
Step 4: (2S,4S)-4-Hydroxy-2,3,4,5-tetrahydrodipicolinate => 2,3,4,5-Tetrahydrodipicolinate. 2,3,4,5-Tetrahydrodipicolinate + NAD+ + H2O <=> (2S,4S)-4-Hydroxy-2,3,4,5-tetrahydrodipicolinate + NADH + H+ (R04198, EC 1.17.1.8). Catalysed by 4-hydroxy-tetrahydrodipicolinate reductase: dapB (MF410_05570), dapB (MF410_18365). Alternatively: 2,3,4,5-Tetrahydrodipicolinate + NADP+ + H2O <=> (2S,4S)-4-Hydroxy-2,3,4,5-tetrahydrodipicolinate + NADPH + H+ (R04199, EC 1.17.1.8). Catalysed by 4-hydroxy-tetrahydrodipicolinate reductase: dapB.
Step 5: 2,3,4,5-Tetrahydrodipicolinate => N-Succinyl-2-L-amino-6-oxoheptanedioate. Succinyl-CoA + 2,3,4,5-Tetrahydrodipicolinate + H2O <=> CoA + N-Succinyl-2-L-amino-6-oxoheptanedioate (R04365, EC 2.3.1.117). Catalysed by 2,3,4,5-tetrahydropyridine-2,6-dicarboxylate N-succinyltransferase: dapD (MF410_17030).
Step 6: N-Succinyl-2-L-amino-6-oxoheptanedioate <=> N-Succinyl-LL-2,6-diaminoheptanedioate. Reaction R04475.
Step 7: N-Succinyl-LL-2,6-diaminoheptanedioate => LL-2,6-Diaminoheptanedioate. N-Succinyl-LL-2,6-diaminoheptanedioate + H2O <=> Succinate + LL-2,6-Diaminoheptanedioate (R02734, EC 3.5.1.18). Catalysed by succinyl-diaminopimelate desuccinylase: dapE (MF410_17035).
Step 8: LL-2,6-Diaminoheptanedioate <=> meso-2,6-Diaminoheptanedioate (R02735, EC 5.1.1.7). Catalysed by diaminopimelate epimerase: dapF (MF410_20355).
Step 9: meso-2,6-Diaminoheptanedioate => L-Lysine. Reaction R00451.

## Modules complete in this genome
  Lysine biosynthesis, succinyl-DAP pathway, aspartate => lysine (M00016)
